Cardiolipin Biosynthesis CL(18:2(9Z,12Z)/20:5(5Z,8Z,11Z,14Z,17Z)/18:0/18:4(6Z,9Z,12Z,15Z)) (PW302088)

Organism: Mus musculus
Category: Metabolic
Propagated by homology from PW220040

Description:
Cardiolipin (CL) is an important component of the inner mitochondrial membrane where it constitutes about 20% of the total lipid composition. It is essential for the optimal function of numerous enzymes that are involved in mitochondrial energy metabolism (Wikipedia). Cardiolipin biosynthesis occurs mainly in the mitochondria, but there also exists an alternative synthesis route for CDP-diacylglycerol that takes place in the endoplasmic reticulum. This second route may supplement this pathway. All membrane-localized enzymes are coloured dark green in the image. First, dihydroxyacetone phosphate (or glycerone phosphate) from glycolysis is used by the cytosolic enzyme glycerol-3-phosphate dehydrogenase [NAD(+)] to synthesize sn-glycerol 3-phosphate. Second, the mitochondrial outer membrane enzyme glycerol-3-phosphate acyltransferase esterifies an acyl-group to the sn-1 position of sn-glycerol 3-phosphate to form 1-acyl-sn-glycerol 3-phosphate (lysophosphatidic acid or LPA). Third, the enzyme 1-acyl-sn-glycerol-3-phosphate acyltransferase converts LPA into phosphatidic acid (PA or 1,2-diacyl-sn-glycerol 3-phosphate) by esterifying an acyl-group to the sn-2 position of the glycerol backbone. PA is then transferred to the inner mitochondrial membrane to continue cardiolipin synthesis. Fourth, magnesium-dependent phosphatidate cytidylyltransferase catalyzes the conversion of PA into CDP-diacylglycerol. Fifth, CDP-diacylglycerol--glycerol-3-phosphate 3-phosphatidyltransferase synthesizes phosphatidylglycerophosphate (PGP). Sixth, phosphatidylglycerophosphatase and protein-tyrosine phosphatase dephosphorylates PGP to form phosphatidylglycerol (PG). Last, cardiolipin synthase catalyzes the synthesis of cardiolipin by transferring a phosphatidyl group from a second CDP-diacylglycerol to PG. It requires a divalent metal cation cofactor.

Reactions among these elements:
1. Dihydroxyacetone phosphate + NADH => Glycerol 3-phosphate + NAD; catalysed by Glycerol-3-phosphate dehydrogenase [NAD(+)], cytoplasmic (Gpd1)
2. CDP-DG(18:2(9Z,12Z)/20:5(5Z,8Z,11Z,14Z,17Z)) + Glycerol 3-phosphate => PGP(18:2(9Z,12Z)/20:5(5Z,8Z,11Z,14Z,17Z)) + Cytidine monophosphate; catalysed by CDP-diacylglycerol--glycerol-3-phosphate 3-phosphatidyltransferase, mitochondrial
3. Linoleoyl-CoA + Glycerol 3-phosphate => Coenzyme A + LysoPA(18:2(9Z,12Z)/0:0); catalysed by Glycerol-3-phosphate acyltransferase (Gpam), glycerol-3-phosphate acyltransferase
4. LysoPA(18:2(9Z,12Z)/0:0) + Eicosapentaenoyl-CoA => Coenzyme A + PA(18:2(9Z,12Z)/20:5(5Z,8Z,11Z,14Z,17Z)); catalysed by 1-Acyl-sn-glycerol-3-phosphate acyltransferase epsilon

Proteins:
Glycerol-3-phosphate dehydrogenase [NAD(+)], cytoplasmic (Gpd1, P13707); Glycerol-3-phosphate dehydrogenase [NAD(+)], cytoplasmic (Gpd1, Q5DTS5); 1-Acyl-sn-glycerol-3-phosphate acyltransferase epsilon (Agpat5, Q9D1E8); 1-acyl-sn-glycerol-3-phosphate acyltransferase epsilon (Agpat5, Q8CGN6); Phosphatidate cytidylyltransferase 2 (Cds2, Q99L43); Phosphatidate cytidylyltransferase 2 (Cds2, Q6NSU1); CDP-diacylglycerol--glycerol-3-phosphate 3-phosphatidyltransferase, mitochondrial (Pgs1, Q8BHF7); CDP-diacylglycerol--glycerol-3-phosphate 3-phosphatidyltransferase, mitochondrial (Pgs1, Q8R4R7); Phosphatidylglycerophosphatase and protein-tyrosine phosphatase 1 (Ptpmt1, Q66GT5); Phosphatidylglycerophosphatase and protein-tyrosine phosphatase 1 (Ptpmt1, Q9D622); Glycerol-3-phosphate acyltransferase; Cardiolipin synthase

Genes in the diagram:
Gpam, Crls1

Metabolites:
CDP-DG(18:2(9Z,12Z)/20:5(5Z,8Z,11Z,14Z,17Z)); Coenzyme A; Cytidine monophosphate; Cytidine triphosphate; Dihydroxyacetone phosphate; Eicosapentaenoyl-CoA; Glycerol 3-phosphate; Hydrogen Ion; Linoleoyl-CoA; LysoPA(18:2(9Z,12Z)/0:0); NAD; NADH; PA(18:2(9Z,12Z)/20:5(5Z,8Z,11Z,14Z,17Z)); PG(16:0/16:0); PGP(18:2(9Z,12Z)/20:5(5Z,8Z,11Z,14Z,17Z)); Phosphate; Pyrophosphate; Water